Biosynthesis of nucleotide sugars - Ceratitis capitata (Mediterranean fruit fly)
KEGG pathway ccat01250
Organism: Ceratitis capitata (Mediterranean fruit fly) (Eukaryotes > Animals > Insects > Diptera)
The steps and any description are KEGG's general ones. This genome's genes are matched to them by orthology.
Only part of this genome's gene assignments is listed here.
Class: Pathway map

UDP-GlcNAc biosynthesis, eukaryotes, Fru-6P => UDP-GlcNAc (module M00892, complete in this genome)
1. D-Fructose 6-phosphate => D-Glucosamine 6-phosphate. L-Glutamine + D-Fructose 6-phosphate <=> L-Glutamate + D-Glucosamine 6-phosphate (R00768, EC 2.6.1.16). Catalysed by glutamine---fructose-6-phosphate transaminase (isomerizing): 101455351, 101462889.
2. D-Glucosamine 6-phosphate => N-Acetyl-D-glucosamine 6-phosphate. Acetyl-CoA + D-Glucosamine 6-phosphate <=> CoA + N-Acetyl-D-glucosamine 6-phosphate (R02058, EC 2.3.1.4). Catalysed by glucosamine-phosphate N-acetyltransferase: Gnpnat (101458744).
3. N-Acetyl-D-glucosamine 6-phosphate <=> N-Acetyl-alpha-D-glucosamine 1-phosphate (R08193, EC 5.4.2.3). Catalysed by phosphoacetylglucosamine mutase: nst (101458328).
4. N-Acetyl-alpha-D-glucosamine 1-phosphate => UDP-N-acetyl-alpha-D-glucosamine. UTP + N-Acetyl-alpha-D-glucosamine 1-phosphate <=> Diphosphate + UDP-N-acetyl-alpha-D-glucosamine (R00416, EC 2.7.7.23). Catalysed by UDP-N-acetylglucosamine/UDP-N-acetylgalactosamine diphosphorylase: mmy (101449323).

UDP-Glc biosynthesis, Glc => UDP-Glc (module M00549, complete in this genome)
1. alpha-D-Glucose => alpha-D-Glucose 6-phosphate. ATP + alpha-D-Glucose <=> ADP + alpha-D-Glucose 6-phosphate (R01786, EC 2.7.1.1). Catalysed by hexokinase: 101460574, 101460894, Hex-A (101461489).
2. alpha-D-Glucose 6-phosphate => D-Glucose 1-phosphate. D-Glucose 1-phosphate <=> alpha-D-Glucose 6-phosphate (R00959, EC 5.4.2.2). Catalysed by phosphoglucomutase: Pgm1 (101449044), 101449565, Pgm2a (101455901).
3. D-Glucose 1-phosphate => UDP-glucose. UTP + D-Glucose 1-phosphate <=> Diphosphate + UDP-glucose (R00289, EC 2.7.7.9). Catalysed by UTP--glucose-1-phosphate uridylyltransferase: UGP (101457374).

GDP-Man biosynthesis, Man => GDP-Man (module M01015, complete in this genome)
1. D-Mannose => D-Mannose 6-phosphate. ATP + D-Mannose <=> ADP + D-Mannose 6-phosphate (R01326, EC 2.7.1.1). Catalysed by hexokinase: 101460574, 101460894, Hex-A.
2. D-Mannose 6-phosphate <=> D-Mannose 1-phosphate (R01818, EC 5.4.2.8). Catalysed by phosphomannomutase: Pmm2 (101457796).
3. D-Mannose 1-phosphate => GDP-mannose. GTP + D-Mannose 1-phosphate <=> Diphosphate + GDP-mannose (R00885, EC 2.7.7.13). Catalysed by mannose-1-phosphate guanylyltransferase: Gmppa (101451850), Gmppb (101458722).

UDP-Gal biosynthesis, Gal => UDP-Gal (module M00554, complete in this genome)
1. alpha-D-Galactose => alpha-D-Galactose 1-phosphate. ATP + alpha-D-Galactose <=> ADP + alpha-D-Galactose 1-phosphate (R01092, EC 2.7.1.6). Catalysed by galactokinase: 101460493.
2. alpha-D-Galactose 1-phosphate => UDP-alpha-D-galactose. UDP-glucose + alpha-D-Galactose 1-phosphate <=> D-Glucose 1-phosphate + UDP-alpha-D-galactose (R00955, EC 2.7.7.12). Catalysed by UDPglucose--hexose-1-phosphate uridylyltransferase: Galt (101451949).

GDP-L-Fuc biosynthesis, GDP-Man => GDP-L-Fuc (module M01016, complete in this genome)
1. GDP-mannose => GDP-4-dehydro-6-deoxy-D-mannose. GDP-mannose <=> GDP-4-dehydro-6-deoxy-D-mannose + H2O (R00888, EC 4.2.1.47). Catalysed by GDPmannose 4,6-dehydratase: Gmd (101462032).
2. GDP-4-dehydro-6-deoxy-D-mannose => GDP-L-fucose. GDP-L-fucose + NADP+ <=> GDP-4-dehydro-6-deoxy-D-mannose + NADPH + H+ (R05692, EC 1.1.1.271). Catalysed by GDP-L-fucose synthase: Gmer (101461055).

CMP-Neu5Ac/Neu5Gc biosynthesis, animals, UDP-GlcNAc => CMP-Neu5Ac => CMP-Neu5Gc (module M00955, partly present)
1. UDP-N-acetyl-alpha-D-glucosamine => N-Acetyl-D-mannosamine. Reaction R00414.
2. N-Acetyl-D-mannosamine => N-Acetyl-D-mannosamine 6-phosphate. Reaction R02705.
3. N-Acetyl-D-mannosamine 6-phosphate => N-Acetylneuraminate 9-phosphate. N-Acetylneuraminate 9-phosphate + Orthophosphate <=> N-Acetyl-D-mannosamine 6-phosphate + Phosphoenolpyruvate + H2O (R04435, EC 2.5.1.56, 2.5.1.57). Catalysed by sialic acid synthase: NANS (101459749).
4. N-Acetylneuraminate 9-phosphate => N-Acetylneuraminate. N-Acetylneuraminate 9-phosphate + H2O <=> N-Acetylneuraminate + Orthophosphate (R01805, EC 3.1.3.29). Catalysed by N-acylneuraminate-9-phosphatase: 101451032.
5. N-Acetylneuraminate <=> CMP-N-acetylneuraminate. CTP + N-Acetylneuraminate <=> Diphosphate + CMP-N-acetylneuraminate (R01117, EC 2.7.7.43). Catalysed by N-acylneuraminate/3-deoxy-D-glycero-D-galacto-nononate cytidylyltransferase: Csas (101454971).
6. CMP-N-acetylneuraminate <=> CMP-N-glycoloylneuraminate. Reaction R01115.

UDP-Xyl/L-Ara biosynthesis, UDP-Glc => UDP-Xyl => UDP-L-Ala (module M00997, partly present)
1. UDP-glucose => UDP-glucuronate. UDP-glucose + H2O + 2 NAD+ <=> UDP-glucuronate + 2 NADH + 2 H+ (R00286, EC 1.1.1.22). Catalysed by UDPglucose 6-dehydrogenase: sgl (101463291).
2. UDP-glucuronate => UDP-D-xylose. UDP-glucuronate <=> UDP-D-xylose + CO2 (R01384, EC 4.1.1.35). Catalysed by UDP-glucuronate decarboxylase: Uxs (101454267).
3. UDP-D-xylose <=> UDP-L-arabinose. Reaction R01473.

Further reactions
* D-Fructose 6-phosphate <=> D-Mannose 6-phosphate. D-Mannose 6-phosphate <=> D-Fructose 6-phosphate (R00772, EC 5.3.1.8). Catalysed by mannose-6-phosphate isomerase: Mpi (101449866), 105665330.
* N-Acetyl-alpha-D-galactosamine 1-phosphate => UDP-N-acetyl-D-galactosamine. UTP + N-Acetyl-alpha-D-galactosamine 1-phosphate <=> Diphosphate + UDP-N-acetyl-D-galactosamine (R10183, EC 2.7.7.83). Catalysed by UDP-N-acetylglucosamine/UDP-N-acetylgalactosamine diphosphorylase: mmy.
* D-Mannose 6-phosphate => 3-Deoxy-D-glycero-D-galacto-non-2-ulopyranosonate 9-phosphate. Phosphoenolpyruvate + D-Mannose 6-phosphate + H2O <=> 3-Deoxy-D-glycero-D-galacto-non-2-ulopyranosonate 9-phosphate + Orthophosphate (R11439, EC 2.5.1.132). Catalysed by sialic acid synthase: NANS.
* 3-Deoxy-D-glycero-D-galacto-non-2-ulopyranosonate => CMP-3-deoxy-D-glycero-D-galacto-non-2-ulopyranosonate. CTP + 3-Deoxy-D-glycero-D-galacto-non-2-ulopyranosonate <=> Diphosphate + CMP-3-deoxy-D-glycero-D-galacto-non-2-ulopyranosonate (R11441, EC 2.7.7.92). Catalysed by N-acylneuraminate/3-deoxy-D-glycero-D-galacto-nononate cytidylyltransferase: Csas.
* myo-Inositol => D-Glucuronate. myo-Inositol + Oxygen <=> D-Glucuronate + H2O (R01184, EC 1.13.99.1). Catalysed by inositol oxygenase: 101460467.
* N-Acetyl-D-glucosamine => N-Acetyl-D-glucosamine 6-phosphate. ATP + N-Acetyl-D-glucosamine <=> ADP + N-Acetyl-D-glucosamine 6-phosphate (R01201, EC 2.7.1.59). Catalysed by N-acetylglucosamine kinase: 101456112.
* UDP-glucose <=> UDP-alpha-D-galactose (R00291, EC 5.1.3.2). Catalysed by UDP-glucose 4-epimerase: Gale (101449163).
* alpha-D-Glucose 6-phosphate <=> D-Fructose 6-phosphate (R13199, EC 5.3.1.9). Catalysed by glucose-6-phosphate isomerase: Pgi (101453773).
* D-Fructose => D-Fructose 6-phosphate. ATP + D-Fructose <=> ADP + D-Fructose 6-phosphate (R00760, EC 2.7.1.1). Catalysed by hexokinase: 101460574, 101460894, Hex-A.
* D-Glucosamine => D-Glucosamine 6-phosphate. ATP + D-Glucosamine <=> ADP + D-Glucosamine 6-phosphate (R01961, EC 2.7.1.1). Catalysed by hexokinase: 101460574, 101460894, Hex-A.
* N-Acetyl-D-galactosamine => N-Acetyl-alpha-D-galactosamine 1-phosphate. N-Acetyl-D-galactosamine + ATP <=> N-Acetyl-alpha-D-galactosamine 1-phosphate + ADP (R08967, EC 2.7.1.157). Catalysed by N-acetylgalactosamine kinase: Galk (101457008).

Modules complete in this genome
* UDP-Glc biosynthesis, Glc => UDP-Glc (M00549)
* UDP-Gal biosynthesis, Gal => UDP-Gal (M00554)
* UDP-GlcNAc biosynthesis, eukaryotes, Fru-6P => UDP-GlcNAc (M00892)
* GDP-L-Fuc biosynthesis, GDP-Man => GDP-L-Fuc (M01016)
* UDP-GlcNAc biosynthesis, GlcNAc => UDP-GlcNAc (M01003)
* GDP-Man biosynthesis, Man => GDP-Man (M01015)
* GDP-Man biosynthesis, Fru-6P => GDP-Man (M01000)
